iJO1366 (benit005/ADI_pathway), a genome-scale metabolic model of Escherichia coli str. K-12 substr. MG1655: subsystems with one or two reactions
The model file names no subsystems; reactions are grouped by the subsystem or pathway that their identifiers have in BiGG, VMH, KEGG or MetaCyc, so a group may be only a fragment of its pathway.

Benzoate degradation
- CoA + 3-Oxoadipyl-CoA -> Acetyl-CoA + Succinyl-CoA in the cytosol. 3-oxoadipyl-CoA thiolase (EC 2.3.1.16, 2.3.1.174), encoded by paaJ.

Alternate Carbon
- Trans-Aconitate <-> Cis-Aconitate in the cytosol. Aconitate isomerase (spontaneous) (EC 5.3.3.7), spontaneous (no gene).
- Trans-Aconitate + S-Adenosyl-L-methionine -> E-3-carboxy-2-pentenedioate 6-methyl ester + S-Adenosyl-L-homocysteine in the cytosol. Trans-aconitate methyltransferase (EC 2.1.1.144), encoded by tam.

ROS Detoxification
- 2 Hydrogen peroxide -> 2 H2O + O2 in the cytosol. Catalase (EC 1.11.1.21, 1.11.1.6), encoded by katE or katG. Closed in the default model.
- 2 H+ + 2 Superoxide anion -> Hydrogen peroxide + O2 in the cytosol. Superoxide dismutase (EC 1.15.1.1), encoded by sodA or sodB. Closed in the default model.

Glycine, serine and threonine metabolism
- Betaine aldehyde + H2O + NAD+ -> Glycine betaine + 2 H+ + NADH in the cytosol. Betaine-aldehyde dehydrogenase (EC 1.2.1.8), encoded by betB.

Alternate Carbon and Nitrogen source, Amines and Polyamines Metabolism
- Betaine aldehyde + H2O + NADP+ -> Glycine betaine + 2 H+ + NADPH in the cytosol. Betaine-aldehyde dehydrogenase (EC 1.2.1.8), encoded by betB.

Other Amino Acid Metabolism
- Choline + NAD+ -> Betaine aldehyde + H+ + NADH in the cytosol. Choline dehydrogenase (EC 1.1.1.1), encoded by betA.

Sulfite metabolism
- Hydrogen cyanide + Thiosulfate -> H+ + Sulfite + Thiocyanate in the cytosol. Cyanide sulfurtransferase (EC 2.8.1.1), encoded by glpE.

Transport
- Periplasmic protein disulfide isomerase I (reduced) [periplasm] + Ubiquinone-8 [cytosol] -> Periplasmic protein disulfide isomerase I (oxidized) [periplasm] + Ubiquinol-8 [cytosol]. DsbA protein reoxidation reaction (aerobic), encoded by dsbA and dsbB.
- Periplasmic protein disulfide isomerase I (reduced) [periplasm] + Menaquinone 8 [cytosol] -> Periplasmic protein disulfide isomerase I (oxidized) [periplasm] + Menaquinol 8 [cytosol]. DsbA protein reoxidation reaction (anaerobic), encoded by dsbA and dsbB.

Iron uptake and metabolism
- 2 Flavodoxin semi oxidized + NADPH -> 2 Flavodoxin reduced + H+ + NADP+ in the cytosol. Flavodoxin reductase (NADPH), encoded by (fldA and fpr) or (fldB and fpr).

Butanoate metabolism
- CO2 + H2O <-> H+ + Bicarbonate in the cytosol. HCO3 equilibration reaction (EC 4.2.1.1), encoded by can or cynT.

Glutathione metabolism
- 2 Reduced glutathione + Hydrogen peroxide -> Oxidized glutathione + 2 H2O in the cytosol. Glutathione peridoxase (EC 1.11.1.9), encoded by btuE.

Nucleotides and nucleic acids
- 2 H2O + O2 + Urate -> Allantoin + CO2 + Hydrogen peroxide in the cytosol. Uricase (EC 1.7.3.3), no gene assigned.

Selenoamino acid metabolism
- ATP + H2O + Selenide -> AMP + Phosphate + Selenophosphate in the cytosol. Selenophosphate synthase (EC 2.7.9.3), encoded by selD.

superoxide radicals degradation
- 2 H+ + 2 Superoxide anion -> Hydrogen peroxide + O2 in the periplasm. Superoxide dismutase (EC 1.15.1.1), encoded by sodC. Closed in the default model.

Cofactor and Prosthetic Group Metabolism
- Hydrogen peroxide + Reduced thioredoxin -> 2 H2O + Oxidized thioredoxin in the cytosol. Hydrogen peroxide reductase (thioredoxin) (EC 1.11.1.15, 1.11.1.16), encoded by (bcp and trxA) or (bcp and trxC) or btuE.